2-Oxocarboxylic acid metabolism - Lactobacillus delbrueckii subsp. bulgaricus ND02
KEGG pathway lde01210
Organism: Lactobacillus delbrueckii subsp. bulgaricus ND02 (Prokaryotes > Bacteria > Bacilli > Lactobacillus)
The steps and any description are KEGG's general ones. This genome's genes are matched to them by orthology.
Class: Pathway map

2-Oxocarboxylic acids, also called 2-oxo acids and alpha-keto acids, are the most elementary set of metabolites that includes pyruvate (2-oxopropanoate), 2-oxobutanoate, oxaloacetate (2-oxosuccinate) and 2-oxoglutarate. This diagram illustrates the architecture of chain extension and modification reaction modules for 2-oxocarboxylic acids. The chain extension module RM001 is a tricarboxylic pathway where acetyl-CoA derived carbon is used to extend the chain length by one. The chain modification modules RM002 (including RM032) and RM033, together with a reductive amination step (RC00006 or RC00036), generate basic and branched-chain amino acids, respectively. The modification module RM030 is used in the biosynthesis of glucosinolates, a class of plant secondary metabolites, for conversion to oxime followed by addition of thio-glucose moiety. Furthermore, the chain extension from 2-oxoadipate to 2-oxosuberate is followed by coenzyme B biosynthesis in methonogenic archaea.

Reactions:
* 3-Methyl-2-oxobutanoic acid <=> L-Valine. L-Valine + 2-Oxoglutarate <=> 3-Methyl-2-oxobutanoic acid + L-Glutamate (R01214, EC 2.6.1.42). Catalysed by branched-chain amino acid aminotransferase: LDBND_1251.
* (S)-3-Methyl-2-oxopentanoic acid <=> L-Isoleucine. L-Isoleucine + 2-Oxoglutarate <=> (S)-3-Methyl-2-oxopentanoic acid + L-Glutamate (R02199, EC 2.6.1.42). Catalysed by branched-chain amino acid aminotransferase: LDBND_1251.
* L-Aspartate => 4-Phospho-L-aspartate. ATP + L-Aspartate <=> ADP + 4-Phospho-L-aspartate (R00480, EC 2.7.2.4). Catalysed by aspartate kinase: LDBND_1033.
* 4-Phospho-L-aspartate => L-Aspartate 4-semialdehyde. L-Aspartate 4-semialdehyde + Orthophosphate + NADP+ <=> 4-Phospho-L-aspartate + NADPH + H+ (R02291, EC 1.2.1.11). Catalysed by aspartate-semialdehyde dehydrogenase: LDBND_1291.
* 2-Oxoadipate <=> L-2-Aminoadipate. L-2-Aminoadipate + 2-Oxoglutarate <=> 2-Oxoadipate + L-Glutamate (R01939, EC 2.6.1.39). Catalysed by 2-aminoadipate transaminase: LDBND_0734.
* 2-Oxobutanoate <=> (S)-2-Aminobutanoate. (S)-2-Aminobutanoate + 2-Oxoglutarate <=> 2-Oxobutanoate + L-Glutamate (R10991, EC 2.6.1.42). Catalysed by branched-chain amino acid aminotransferase: LDBND_1251.
* 4-Methyl-2-oxopentanoate <=> L-Leucine. L-Leucine + 2-Oxoglutarate <=> 4-Methyl-2-oxopentanoate + L-Glutamate (R01090, EC 2.6.1.42). Catalysed by branched-chain amino acid aminotransferase: LDBND_1251.
* L-Alanine <=> Pyruvate. L-Alanine + Glyoxylate <=> Pyruvate + Glycine (R00369, EC 2.6.1.-). Catalysed by 2-aminoadipate transaminase: LDBND_0734.
* Links 2-Oxo-5-methylthiopentanoic acid and Homomethionine. 2-Oxo-5-methylthiopentanoic acid + L-Amino acid <=> Homomethionine + 2-Oxo acid (R08622, EC 2.6.1.-). Catalysed by branched-chain amino acid aminotransferase: LDBND_1251.
* Links 2-Oxo-6-methylthiohexanoic acid and Dihomomethionine. 2-Oxo-6-methylthiohexanoic acid + L-Amino acid <=> Dihomomethionine + 2-Oxo acid (R08626, EC 2.6.1.-). Catalysed by branched-chain amino acid aminotransferase: LDBND_1251.
